One subsystem of pair7_40-310REF (csiro/PLUM), a genome-scale metabolic model of Pseudomonas aeruginosa PAO1: 3 reactions and 3 genes.
The model file names no subsystems; reactions are grouped by the subsystem or pathway that their identifiers have in BiGG, VMH, KEGG or MetaCyc, so a group may be only a fragment of its pathway.

- 5,10-Methylenetetrahydrofolate + NADP+ <-> 5,10-Methenyltetrahydrofolate + NADPH in the cytosol. methylenetetrahydrofolate dehydrogenase (NADP) (EC 1.5.1.5), encoded by folD [PA1796].
- NADH + 2 H+ + 5,10-Methylenetetrahydrofolate -> 5-Methyltetrahydrofolate + NAD+ in the cytosol. 5,10-methylenetetrahydrofolate reductase (NADH) (EC 1.5.1.20), encoded by metF [PA0430].
- 2-Amino-4-hydroxy-6-(erythro-1,2,3-trihydroxypropyl)dihydropteridine triphosphate + 3 H2O -> 2-Amino-4-hydroxy-6-(D-erythro-1,2,3-trihydroxypropyl)-7,8-dihydropteridine + 2 H+ + 3 Phosphate in the cytosol. alkaline phosphatase (Dihydroneopterin) (EC 3.1.3.1), encoded by phoA [PA3296].

Subsystem: Folate Metabolism